Pathway: Biosynthesis of amino acids - Pseudodesulfovibrio methanolicus
KEGG pathway pmen01230
Organism: Pseudodesulfovibrio methanolicus (Prokaryotes > Bacteria > Thermodesulfobacteriota > Pseudodesulfovibrio)
Genes are placed on KEGG's reference pathway by orthology. The organism may not use every step.
Only part of this genome's gene assignments is listed here.
Class: Pathway map

This map presents a modular architecture of the biosynthesis pathways of twenty amino acids, which may be viewed as consisting of the core part and its extensions. The core part is the KEGG module for conversion of three-carbon compounds from glyceraldehyde-3P to pyruvate, together with the pathways around serine and glycine. This KEGG module is the most conserved one in the KEGG MODULE database and is found in almost all the completely sequenced genomes. The extensions are the pathways containing the reaction modules RM001, RM033, RM032, and RM002 for biosynthesis of branched-chain amino acids (left) and basic amino acids (bottom), and the pathways for biosynthesis of histidine and aromatic amino acids (top right). It is interesting to note that the so-called essential amino acids that cannot be synthesized in human and other organisms generally appear in these extensions. Furthermore, the bottom extension of basic amino acids appears to be most divergent containing multiple pathways for lysine biosynthesis and multiple gene sets for arginine biosynthesis.

Valine/isoleucine biosynthesis, pyruvate => valine / 2-oxobutanoate => isoleucine (module M00019, complete in this genome):
Step 1: Pyruvate => (S)-2-Acetolactate. (S)-2-Acetolactate + CO2 <=> 2 Pyruvate (R00226, EC 2.2.1.6). Catalysed by acetolactate synthase I/III small subunit: ilvN (V8V93_01905), ilvN (V8V93_10910), ilvN (V8V93_11350).
Step 2: (S)-2-Acetolactate <=> 3-Hydroxy-3-methyl-2-oxobutanoic acid (R05071, EC 1.1.1.86). Catalysed by ketol-acid reductoisomerase: ilvC (V8V93_06030), ilvC (V8V93_10915).
Step 3: 3-Hydroxy-3-methyl-2-oxobutanoic acid => (R)-2,3-Dihydroxy-3-methylbutanoate. (R)-2,3-Dihydroxy-3-methylbutanoate + NADP+ <=> 3-Hydroxy-3-methyl-2-oxobutanoic acid + NADPH + H+ (R04440, EC 1.1.1.86). Catalysed by ketol-acid reductoisomerase: ilvC.
Alternative to steps 2-3: (S)-2-Acetolactate => (R)-2,3-Dihydroxy-3-methylbutanoate. (R)-2,3-Dihydroxy-3-methylbutanoate + NADP+ <=> (S)-2-Acetolactate + NADPH + H+ (R04439, EC 1.1.1.86). Catalysed by ketol-acid reductoisomerase: ilvC.
Step 4: (R)-2,3-Dihydroxy-3-methylbutanoate => 3-Methyl-2-oxobutanoic acid. (R)-2,3-Dihydroxy-3-methylbutanoate <=> 3-Methyl-2-oxobutanoic acid + H2O (R04441, EC 4.2.1.9). Catalysed by dihydroxy-acid dehydratase: ilvD (V8V93_07470), ilvD (V8V93_19355).
Step 5: 3-Methyl-2-oxobutanoic acid <=> L-Valine. L-Valine + 2-Oxoglutarate <=> 3-Methyl-2-oxobutanoic acid + L-Glutamate (R01214, EC 2.6.1.42). Catalysed by branched-chain amino acid aminotransferase: V8V93_13430.
Step 6: New starting compound: 2-Oxobutanoate => (S)-2-Aceto-2-hydroxybutanoate. Pyruvate + 2-Oxobutanoate <=> (S)-2-Aceto-2-hydroxybutanoate + CO2 (R08648, EC 2.2.1.6). Catalysed by acetolactate synthase I/III small subunit: ilvN.
Step 7: (S)-2-Aceto-2-hydroxybutanoate <=> (R)-3-Hydroxy-3-methyl-2-oxopentanoate (R05069, EC 1.1.1.86). Catalysed by ketol-acid reductoisomerase: ilvC.
Step 8: (R)-3-Hydroxy-3-methyl-2-oxopentanoate => (R)-2,3-Dihydroxy-3-methylpentanoate. (R)-2,3-Dihydroxy-3-methylpentanoate + NADP+ <=> (R)-3-Hydroxy-3-methyl-2-oxopentanoate + NADPH + H+ (R05068, EC 1.1.1.86). Catalysed by ketol-acid reductoisomerase: ilvC.
Step 9: (R)-2,3-Dihydroxy-3-methylpentanoate => (S)-3-Methyl-2-oxopentanoic acid. (R)-2,3-Dihydroxy-3-methylpentanoate <=> (S)-3-Methyl-2-oxopentanoic acid + H2O (R05070, EC 4.2.1.9). Catalysed by dihydroxy-acid dehydratase: ilvD.
Step 10: (S)-3-Methyl-2-oxopentanoic acid <=> L-Isoleucine. L-Isoleucine + 2-Oxoglutarate <=> (S)-3-Methyl-2-oxopentanoic acid + L-Glutamate (R02199, EC 2.6.1.42). Catalysed by branched-chain amino acid aminotransferase: V8V93_13430.

Lysine biosynthesis, DAP aminotransferase pathway, aspartate => lysine (module M00527, complete in this genome):
Step 1: L-Aspartate => 4-Phospho-L-aspartate. Reaction R00480.
Step 2: 4-Phospho-L-aspartate => L-Aspartate 4-semialdehyde. Reaction R02291.
Step 3: L-Aspartate 4-semialdehyde => (2S,4S)-4-Hydroxy-2,3,4,5-tetrahydrodipicolinate. L-Aspartate 4-semialdehyde + Pyruvate <=> (2S,4S)-4-Hydroxy-2,3,4,5-tetrahydrodipicolinate + H2O (R10147, EC 4.3.3.7). Catalysed by 4-hydroxy-tetrahydrodipicolinate synthase: dapA (V8V93_12485).
Step 4: (2S,4S)-4-Hydroxy-2,3,4,5-tetrahydrodipicolinate => 2,3,4,5-Tetrahydrodipicolinate. 2,3,4,5-Tetrahydrodipicolinate + NAD+ + H2O <=> (2S,4S)-4-Hydroxy-2,3,4,5-tetrahydrodipicolinate + NADH + H+ (R04198, EC 1.17.1.8). Catalysed by 4-hydroxy-tetrahydrodipicolinate reductase: dapB (V8V93_10740). Alternatively: 2,3,4,5-Tetrahydrodipicolinate + NADP+ + H2O <=> (2S,4S)-4-Hydroxy-2,3,4,5-tetrahydrodipicolinate + NADPH + H+ (R04199, EC 1.17.1.8). Catalysed by 4-hydroxy-tetrahydrodipicolinate reductase: dapB.
Step 5: 2,3,4,5-Tetrahydrodipicolinate => LL-2,6-Diaminoheptanedioate. Reaction R07613.
Step 6: LL-2,6-Diaminoheptanedioate <=> meso-2,6-Diaminoheptanedioate (R02735, EC 5.1.1.7). Catalysed by diaminopimelate epimerase: dapF (V8V93_04565).
Step 7: meso-2,6-Diaminoheptanedioate => L-Lysine. meso-2,6-Diaminoheptanedioate <=> L-Lysine + CO2 (R00451, EC 4.1.1.20). Catalysed by diaminopimelate decarboxylase: lysA (V8V93_12200).

Glycolysis, core module involving three-carbon compounds (module M00002, complete in this genome):
Step 1: Glycerone phosphate <=> D-Glyceraldehyde 3-phosphate. D-Glyceraldehyde 3-phosphate <=> Glycerone phosphate (R01015, EC 5.3.1.1). Catalysed by triosephosphate isomerase (TIM): tpiA (V8V93_12075).
Step 2: D-Glyceraldehyde 3-phosphate <=> 3-Phospho-D-glyceroyl phosphate. D-Glyceraldehyde 3-phosphate + Orthophosphate + NAD+ <=> 3-Phospho-D-glyceroyl phosphate + NADH + H+ (R01061, EC 1.2.1.12). Catalysed by glyceraldehyde 3-phosphate dehydrogenase (phosphorylating): gap (V8V93_11085).
Step 3: 3-Phospho-D-glyceroyl phosphate <=> 3-Phospho-D-glycerate. Reaction R01512.
Step 4: 3-Phospho-D-glycerate <=> 2-Phospho-D-glycerate. 2-Phospho-D-glycerate <=> 3-Phospho-D-glycerate (R01518, EC 5.4.2.11, 5.4.2.12). Catalysed by 2,3-bisphosphoglycerate-dependent phosphoglycerate mutase: gpmA (V8V93_13555); 2,3-bisphosphoglycerate-independent phosphoglycerate mutase: gpmI (V8V93_10790).
Step 5: 2-Phospho-D-glycerate <=> Phosphoenolpyruvate. 2-Phospho-D-glycerate <=> Phosphoenolpyruvate + H2O (R00658, EC 4.2.1.11). Catalysed by enolase 1/2/3: eno (V8V93_03460).
Step 6: Phosphoenolpyruvate => Pyruvate. ATP + Pyruvate <=> ADP + Phosphoenolpyruvate (R00200, EC 2.7.1.40). Catalysed by pyruvate kinase: pyk (V8V93_18750).

Pentose phosphate pathway, non-oxidative phase, fructose-6P => ribose-5P (module M00007, complete in this genome):
Step 1: D-Fructose 6-phosphate + D-Glyceraldehyde 3-phosphate <=> D-Erythrose 4-phosphate + D-Xylulose 5-phosphate (R01067, EC 2.2.1.1). Catalysed by transketolase: tkt (V8V93_03590).
Step 2: D-Erythrose 4-phosphate + D-Fructose 6-phosphate <=> Sedoheptulose 7-phosphate + D-Glyceraldehyde 3-phosphate. Sedoheptulose 7-phosphate + D-Glyceraldehyde 3-phosphate <=> D-Erythrose 4-phosphate + D-Fructose 6-phosphate (R08575, EC 2.2.1.2). Catalysed by transaldolase: fsa (V8V93_00375).
Step 3: Sedoheptulose 7-phosphate + D-Glyceraldehyde 3-phosphate <=> D-Ribose 5-phosphate + D-Xylulose 5-phosphate (R01641, EC 2.2.1.1). Catalysed by transketolase: tkt.
Step 4: D-Xylulose 5-phosphate <=> D-Ribulose 5-phosphate. D-Ribulose 5-phosphate <=> D-Xylulose 5-phosphate (R01529, EC 5.1.3.1). Catalysed by ribulose-phosphate 3-epimerase: rpe (V8V93_09310).
Step 5: D-Ribulose 5-phosphate <=> D-Ribose 5-phosphate. D-Ribose 5-phosphate <=> D-Ribulose 5-phosphate (R01056, EC 5.3.1.6). Catalysed by ribose 5-phosphate isomerase B: rpiB (V8V93_03585).

Citrate cycle, first carbon oxidation, oxaloacetate => 2-oxoglutarate (module M00010, complete in this genome):
Step 1: Oxaloacetate + Acetyl-CoA => Citrate. Citrate + CoA <=> Acetyl-CoA + H2O + Oxaloacetate (R00351, EC 2.3.3.1). Catalysed by citrate synthase: V8V93_15920.
Step 2: Citrate => Isocitrate. Reaction R01325 then R01900 or R01324.
Step 3: Isocitrate => 2-Oxoglutarate. Isocitrate + NADP+ <=> Oxalosuccinate + NADPH + H+ (R01899, EC 1.1.1.42). Catalysed by isocitrate dehydrogenase: icd (V8V93_08255). Then: Oxalosuccinate <=> 2-Oxoglutarate + CO2 (R00268, EC 1.1.1.42). Catalysed by isocitrate dehydrogenase: icd. Alternatively: Isocitrate + NADP+ <=> 2-Oxoglutarate + CO2 + NADPH + H+ (R00267, EC 1.1.1.42). Catalysed by isocitrate dehydrogenase: icd.

Proline biosynthesis, glutamate => proline (module M00015, complete in this genome):
Step 1: L-Glutamate => L-Glutamyl 5-phosphate. ATP + L-Glutamate <=> ADP + L-Glutamyl 5-phosphate (R00239, EC 2.7.2.11). Catalysed by glutamate 5-kinase: proB (V8V93_17940).
Step 2: L-Glutamyl 5-phosphate => L-Glutamate 5-semialdehyde. Reaction R03313.
Step 3: L-Glutamate 5-semialdehyde => (S)-1-Pyrroline-5-carboxylate. L-Glutamate 5-semialdehyde <=> (S)-1-Pyrroline-5-carboxylate + H2O (R03314). Non-enzymatic.
Step 4: (S)-1-Pyrroline-5-carboxylate => L-Proline. L-Proline + NADP+ <=> (S)-1-Pyrroline-5-carboxylate + NADPH + H+ (R01251, EC 1.5.1.2). Catalysed by pyrroline-5-carboxylate reductase: proC (V8V93_12370).

Histidine biosynthesis, PRPP => histidine (module M00026, partly present):
Step 1: 5-Phospho-alpha-D-ribose 1-diphosphate => 1-(5-Phospho-D-ribosyl)-ATP. 1-(5-Phospho-D-ribosyl)-ATP + Diphosphate <=> ATP + 5-Phospho-alpha-D-ribose 1-diphosphate (R01071, EC 2.4.2.17). Catalysed by ATP phosphoribosyltransferase: hisG (V8V93_03660).
Step 2: 1-(5-Phospho-D-ribosyl)-ATP => Phosphoribosyl-AMP. Reaction R04035.
Step 3: Phosphoribosyl-AMP => 5-(5-Phospho-D-ribosylaminoformimino)-1-(5-phosphoribosyl)-imidazole-4-carboxamide. Phosphoribosyl-AMP + H2O <=> 5-(5-Phospho-D-ribosylaminoformimino)-1-(5-phosphoribosyl)-imidazole-4-carboxamide (R04037, EC 3.5.4.19). Catalysed by phosphoribosyl-AMP cyclohydrolase: hisI (V8V93_03655).
Step 4: 5-(5-Phospho-D-ribosylaminoformimino)-1-(5-phosphoribosyl)-imidazole-4-carboxamide <=> N-(5'-Phospho-D-1'-ribulosylformimino)-5-amino-1-(5''-phospho-D-ribosyl)-4-imidazolecarboxamide (R04640, EC 5.3.1.16). Catalysed by phosphoribosylformimino-5-aminoimidazole carboxamide ribotide isomerase: hisA (V8V93_08605).
Step 5: N-(5'-Phospho-D-1'-ribulosylformimino)-5-amino-1-(5''-phospho-D-ribosyl)-4-imidazolecarboxamide => D-erythro-1-(Imidazol-4-yl)glycerol 3-phosphate. N-(5'-Phospho-D-1'-ribulosylformimino)-5-amino-1-(5''-phospho-D-ribosyl)-4-imidazolecarboxamide + L-Glutamine <=> D-erythro-1-(Imidazol-4-yl)glycerol 3-phosphate + 1-(5'-Phosphoribosyl)-5-amino-4-imidazolecarboxamide + L-Glutamate (R04558, EC 4.3.2.10). Catalysed by imidazole glycerol-phosphate synthase subunit HisF: V8V93_13820; imidazole glycerol-phosphate synthase subunit HisH: hisH (V8V93_13125), hisH (V8V93_13825).
Step 6: D-erythro-1-(Imidazol-4-yl)glycerol 3-phosphate => 3-(Imidazol-4-yl)-2-oxopropyl phosphate. D-erythro-1-(Imidazol-4-yl)glycerol 3-phosphate <=> 3-(Imidazol-4-yl)-2-oxopropyl phosphate + H2O (R03457, EC 4.2.1.19). Catalysed by imidazoleglycerol-phosphate dehydratase: hisB (V8V93_08595).
Step 7: 3-(Imidazol-4-yl)-2-oxopropyl phosphate => L-Histidinol phosphate. L-Histidinol phosphate + 2-Oxoglutarate <=> 3-(Imidazol-4-yl)-2-oxopropyl phosphate + L-Glutamate (R03243, EC 2.6.1.9). Catalysed by histidinol-phosphate aminotransferase: hisC (V8V93_01035).
Step 8: L-Histidinol phosphate => L-Histidinol. Reaction R03013.
Step 9: L-Histidinol => L-Histidinal. L-Histidinol + NAD+ <=> L-Histidinal + NADH + H+ (R03012, EC 1.1.1.23). Catalysed by histidinol dehydrogenase: hisD (V8V93_14445).
Step 10: L-Histidinal => L-Histidine. L-Histidinal + H2O + NAD+ <=> L-Histidine + NADH + H+ (R01163, EC 1.1.1.23). Catalysed by histidinol dehydrogenase: hisD.

Isoleucine biosynthesis, pyruvate => 2-oxobutanoate (module M00535, partly present):
Step 1: Pyruvate => (R)-2-Methylmalate. Reaction R07399.
Step 2: (R)-2-Methylmalate => 2-Methylmaleate. (R)-2-Methylmalate <=> 2-Methylmaleate + H2O (R03896, EC 4.2.1.35). Catalysed by 3-isopropylmalate/(R)-2-methylmalate dehydratase large subunit: leuC (V8V93_13480); 3-isopropylmalate/(R)-2-methylmalate dehydratase small subunit: V8V93_13475.
Step 3: 2-Methylmaleate => D-erythro-3-Methylmalate. 2-Methylmaleate + H2O <=> D-erythro-3-Methylmalate (R03898, EC 4.2.1.35). Catalysed by 3-isopropylmalate/(R)-2-methylmalate dehydratase large subunit: leuC; 3-isopropylmalate/(R)-2-methylmalate dehydratase small subunit: V8V93_13475.
Step 4: D-erythro-3-Methylmalate => 2-Oxobutanoate. 2-Oxobutanoate + CO2 + NADH + H+ <=> D-erythro-3-Methylmalate + NAD+ (R00994, EC 1.1.1.85). Catalysed by 3-isopropylmalate dehydrogenase: leuB (V8V93_13470).

Arginine biosynthesis, ornithine => arginine (module M00844, partly present):
Step 1: Carbamoyl phosphate + L-Ornithine => L-Citrulline. Carbamoyl phosphate + L-Ornithine <=> Orthophosphate + L-Citrulline (R01398, EC 2.1.3.3). Catalysed by ornithine carbamoyltransferase: argF (V8V93_14335).
Step 2: L-Citrulline + L-Aspartate => N-(L-Arginino)succinate. Reaction R01954.
Step 3: N-(L-Arginino)succinate => L-Arginine + Fumarate. N-(L-Arginino)succinate <=> Fumarate + L-Arginine (R01086, EC 4.3.2.1). Catalysed by argininosuccinate lyase: argH (V8V93_14325).

Further reactions:
O-Succinyl-L-homoserine => L-Cystathionine. O-Succinyl-L-homoserine + L-Cysteine <=> L-Cystathionine + Succinate (R03260, EC 2.5.1.48). Catalysed by cystathionine gamma-synthase: V8V93_01735.
N-Acetyl-L-glutamate => N-Acetyl-L-glutamate 5-phosphate. ATP + N-Acetyl-L-glutamate <=> ADP + N-Acetyl-L-glutamate 5-phosphate (R02649, EC 2.7.2.8). Catalysed by acetylglutamate kinase: argB (V8V93_17975).
N-Acetyl-L-glutamate 5-phosphate => N-Acetyl-L-glutamate 5-semialdehyde. N-Acetyl-L-glutamate 5-semialdehyde + Orthophosphate + NADP+ <=> N-Acetyl-L-glutamate 5-phosphate + NADPH + H+ (R03443, EC 1.2.1.38). Catalysed by N-acetyl-gamma-glutamyl-phosphate reductase: argC (V8V93_15885).
Shikimate => Shikimate 3-phosphate. ATP + Shikimate <=> ADP + Shikimate 3-phosphate (R02412, EC 2.7.1.71). Catalysed by shikimate kinase: aroL (V8V93_14055), thrB (V8V93_19170).
Shikimate 3-phosphate => 5-O-(1-Carboxyvinyl)-3-phosphoshikimate. Phosphoenolpyruvate + Shikimate 3-phosphate <=> Orthophosphate + 5-O-(1-Carboxyvinyl)-3-phosphoshikimate (R03460, EC 2.5.1.19). Catalysed by 3-phosphoshikimate 1-carboxyvinyltransferase: aroA (V8V93_07985).
5-O-(1-Carboxyvinyl)-3-phosphoshikimate => Chorismate. 5-O-(1-Carboxyvinyl)-3-phosphoshikimate <=> Chorismate + Orthophosphate (R01714, EC 4.2.3.5). Catalysed by chorismate synthase: aroC (V8V93_14040).
L-Methionine => S-Adenosyl-L-methionine. Orthophosphate + Diphosphate + S-Adenosyl-L-methionine <=> ATP + L-Methionine + H2O (R00177, EC 2.5.1.6). Catalysed by S-adenosylmethionine synthetase: metK (V8V93_08020).
Indoleglycerol phosphate => L-Tryptophan. L-Serine + Indoleglycerol phosphate <=> L-Tryptophan + D-Glyceraldehyde 3-phosphate + H2O (R02722, EC 4.2.1.20). Catalysed by tryptophan synthase alpha chain: trpA (V8V93_07945).
O-Phospho-L-homoserine => L-Threonine. O-Phospho-L-homoserine + H2O <=> L-Threonine + Orthophosphate (R01466, EC 4.2.3.1). Catalysed by threonine synthase: thrC (V8V93_14495).
D-Fructose 1,6-bisphosphate <=> D-Glyceraldehyde 3-phosphate. D-Fructose 1,6-bisphosphate <=> Glycerone phosphate + D-Glyceraldehyde 3-phosphate (R01068, EC 4.1.2.13). Catalysed by fructose-bisphosphate aldolase / 2-amino-3,7-dideoxy-D-threo-hept-6-ulosonate synthase: V8V93_13880.
O-Phospho-L-serine => L-Serine. O-Phospho-L-serine + H2O <=> L-Serine + Orthophosphate (R00582, EC 3.1.3.3). Catalysed by phosphoserine phosphatase: serB (V8V93_00680).
Chorismate <=> Prephenate (R01715, EC 5.4.99.5). Catalysed by chorismate mutase / prephenate dehydratase: pheA (V8V93_07990).
Prephenate => Phenylpyruvate. Prephenate <=> Phenylpyruvate + H2O + CO2 (R01373, EC 4.2.1.51). Catalysed by chorismate mutase / prephenate dehydratase: pheA.
Phenylpyruvate => L-Phenylalanine. L-Phenylalanine + 2-Oxoglutarate <=> Phenylpyruvate + L-Glutamate (R00694, EC 2.6.1.9). Catalysed by histidinol-phosphate aminotransferase: hisC.
3-(4-Hydroxyphenyl)pyruvate => L-Tyrosine. L-Tyrosine + 2-Oxoglutarate <=> 3-(4-Hydroxyphenyl)pyruvate + L-Glutamate (R00734, EC 2.6.1.9). Catalysed by histidinol-phosphate aminotransferase: hisC.
L-Arogenate => L-Phenylalanine. L-Arogenate <=> L-Phenylalanine + H2O + CO2 (R00691, EC 4.2.1.51). Catalysed by chorismate mutase / prephenate dehydratase: pheA.
L-Serine => O-Acetyl-L-serine. L-Serine + Acetyl-CoA <=> O-Acetyl-L-serine + CoA (R00586, EC 2.3.1.30). Catalysed by serine O-acetyltransferase: epsC (V8V93_11290).
3-Methyl-2-oxobutanoic acid => alpha-Isopropylmalate. alpha-Isopropylmalate + CoA <=> Acetyl-CoA + 3-Methyl-2-oxobutanoic acid + H2O (R01213, EC 2.3.3.13). Catalysed by 2-isopropylmalate synthase: V8V93_13485.
alpha-Isopropylmalate => (2R,3S)-3-Isopropylmalate. (2R,3S)-3-Isopropylmalate <=> alpha-Isopropylmalate (R10170, EC 4.2.1.33). Catalysed by 3-isopropylmalate/(R)-2-methylmalate dehydratase large subunit: leuC; 3-isopropylmalate/(R)-2-methylmalate dehydratase small subunit: V8V93_13475.
(2R,3S)-3-Isopropylmalate => 4-Methyl-2-oxopentanoate. (2R,3S)-3-Isopropylmalate + NAD+ <=> 4-Methyl-2-oxopentanoate + CO2 + NADH + H+ (R10052, EC 1.1.1.85). Catalysed by 3-isopropylmalate dehydrogenase: leuB.
L-Aspartate => L-Asparagine. ATP + L-Aspartate + L-Glutamine + H2O <=> AMP + Diphosphate + L-Asparagine + L-Glutamate (R00578, EC 6.3.5.4). Catalysed by asparagine synthase (glutamine-hydrolysing): asnB (V8V93_16555), asnB (V8V93_16615).
Glycine <=> L-Serine. 5,10-Methylenetetrahydrofolate + Glycine + H2O <=> Tetrahydrofolate + L-Serine (R00945, EC 2.1.2.1). Catalysed by glycine hydroxymethyltransferase: glyA (V8V93_18845).
(S)-1-Pyrroline-5-carboxylate => L-Proline. L-Proline + NAD+ <=> (S)-1-Pyrroline-5-carboxylate + NADH + H+ (R01248, EC 1.5.1.2). Catalysed by pyrroline-5-carboxylate reductase: proC.
L-Histidinol => L-Histidine. L-Histidinol + 2 NAD+ + H2O <=> L-Histidine + 2 NADH + 2 H+ (R01158, EC 1.1.1.23). Catalysed by histidinol dehydrogenase: hisD.
L-Leucine <=> 4-Methyl-2-oxopentanoate. L-Leucine + 2-Oxoglutarate <=> 4-Methyl-2-oxopentanoate + L-Glutamate (R01090, EC 2.6.1.42). Catalysed by branched-chain amino acid aminotransferase: V8V93_13430.

Modules complete in this genome:
Lysine biosynthesis, DAP aminotransferase pathway, aspartate => lysine (M00527)
Valine/isoleucine biosynthesis, pyruvate => valine / 2-oxobutanoate => isoleucine (M00019)
Cysteine biosynthesis, serine => cysteine (M00021)
Tryptophan biosynthesis, chorismate => tryptophan (M00023)
Ornithine biosynthesis, glutamate => ornithine (M00028)
Citrate cycle, first carbon oxidation, oxaloacetate => 2-oxoglutarate (M00010)
Glycolysis, core module involving three-carbon compounds (M00002)
Pentose phosphate pathway, non-oxidative phase, fructose-6P => ribose-5P (M00007)
Proline biosynthesis, glutamate => proline (M00015)
Leucine biosynthesis, 2-oxoisovalerate => 2-oxoisocaproate (M00432)
